AGORA2 Staphylococcus aureus subsp aureus 103564: Tyrosine metabolism
Organism: Staphylococcus aureus subsp aureus 103564
3 reactions and 5 genes.

1. prephenate dehydrogenase, EC 1.3.1.12
   NAD+ + Prephenate => 3-(4-hydroxyphenyl)pyruvate + CO2 + NADH  (cytosol)
   Genes: 1137130.3.178_15.peg

2. Tyrosine Transaminase, EC 2.6.1.1, 2.6.1.5, 2.6.1.57, 2.6.1.9
   2-Oxoglutarate + L-tyrosine <=> 3-(4-hydroxyphenyl)pyruvate + L-glutamate  (cytosol)
   Genes: 1137130.3.1889_20.peg or 1137130.3.2471_21.peg or 1137130.3.322_17.peg

3. PrephenateNADP+ oxidoreductase(decarboxylating), EC 1.3.1.13
   NADP+ + Prephenate => 3-(4-hydroxyphenyl)pyruvate + CO2 + NADPH  (cytosol)
   Genes: S103564_RS05145